One subsystem of Path2Models BMID000000140423, a genome-scale metabolic model of Pseudomonas putida (strain GB-1): 21 reactions and 52 genes.
The model assigns no subsystems; reactions are grouped by the KEGG pathway of their KEGG reaction, so a group may be only a fragment of its pathway. Arrows are two-way because the pipeline did not curate directions.

- H2O + crotonoyl-CoA(4-) ⇌ (S)-3-hydroxybutanoyl-CoA(4-) in the intracellular. (S)-3-Hydroxybutanoyl-CoA hydro-lyase (EC 4.2.1.-, 4.2.1.116, 4.2.1.17, 4.2.1.55), encoded by PputGB1_1423 or PputGB1_1676 or PputGB1_1843 or PputGB1_2612 or PputGB1_3629 or MetaCyc_GIXB_1458_MONOMER or MetaCyc_GIXB_1894_MONOMER or MetaCyc_GIXB_2234_MONOMER or MetaCyc_GIXB_2240_MONOMER or MetaCyc_GIXB_2497_MONOMER or MetaCyc_GIXB_2673_MONOMER or MetaCyc_GIXB_2686_MONOMER or MetaCyc_GIXB_3691_MONOMER or MetaCyc_GIXB_4475_MONOMER.
- H(+) + NADH(2-) + acetoacetyl-CoA(4-) ⇌ (S)-3-hydroxybutanoyl-CoA(4-) + NAD(+) in the intracellular. (S)-3-Hydroxybutanoyl-CoA:NAD+ oxidoreductase (EC 1.1.1.157, 1.1.1.211, 1.1.1.35), encoded by PputGB1_1676 or PputGB1_0326 or PputGB1_2148 or PputGB1_2614.
- CoA + 2-oxoadipate(2-) + NAD(+) ⇌ NADH(2-) + CO(2) + glutaryl-CoA(5-) in the intracellular. 2-oxoadipate dehydrogenase complex (EC 1.2.1.52, 1.2.4.2, 1.8.1.4, 2.3.1.61), encoded by PputGB1_3760.
- CO(2) + crotonoyl-CoA(4-) + a reduced electron-transfer flavoprotein ⇌ Electron-transferring flavoprotein + glutaryl-CoA(5-) in the intracellular. Glutaryl-CoA:(acceptor) 2,3-oxidoreductase (decarboxylating) (EC 1.3.8.6, 1.3.99.7), encoded by PputGB1_0175.
- H(+) + 5-hydroxy-L-kynurenine ⇌ CO(2) + 5-hydroxykynurenamine in the intracellular. 5-Hydroxykynurenamine decarboxy-lyase (EC 4.1.1.28), encoded by PputGB1_3364.
- H2O + 5-hydroxykynurenamine + dioxygen ⇌ NH4(+) + H2O + hydrogen peroxide + quinoline-4,6-diol in the intracellular. 5-Hydroxykynurenamine:oxygen oxidoreductase(deaminating)(flavin-containing) (EC 1.4.3.4), encoded by PputGB1_5032.
- dioxygen + 3-Hydroxykynurenamine ⇌ NH4(+) + hydrogen peroxide + quinoline-4,8-diol in the intracellular. 3-Hydroxykynurenamine:oxygen oxidoreductase(deaminating)(flavin-containing) (EC 1.4.3.4), encoded by PputGB1_5032.
- H(+) + H2O + serotonin + dioxygen ⇌ H(+) + (5-hydroxyindol-3-yl)acetaldehyde + NH4(+) + hydrogen peroxide in the intracellular. 5-Hydroxytryptamine:oxygen oxidoreductase(deaminating)(flavin-containing) (EC 1.4.3.21, 1.4.3.22, 1.4.3.4), encoded by PputGB1_5032.
- 2 H(+) + NADH(2-) + (5-hydroxyindol-3-yl)acetate ⇌ (5-hydroxyindol-3-yl)acetaldehyde + H2O + NAD(+) in the intracellular. 5-Hydroxyindoleacetaldehyde:NAD+ oxidoreductase (EC 1.2.1.3), encoded by PputGB1_0590 or PputGB1_2186 or PputGB1_3123 or PputGB1_5310 or MetaCyc_GIXB_2534_MONOMER.
- H(+) + (5-hydroxyindol-3-yl)acetate + hydrogen peroxide ⇌ (5-hydroxyindol-3-yl)acetaldehyde + H2O + dioxygen in the intracellular. 5-hydroxyindoleacetaldehyde:oxygen oxidoreductase (EC 1.2.3.1), encoded by PputGB1_0590 or PputGB1_2186 or PputGB1_3123 or PputGB1_5310.
- 2 H(+) + 2 hydrogen peroxide + 2 superoxide + Cinnavalininate ⇌ 2 3-hydroxyanthranilate + 4 dioxygen in the intracellular. R02670 (EC 1.11.1.21, 1.11.1.6), encoded by PputGB1_0130 or PputGB1_0510 or PputGB1_2895 or PputGB1_2231.
- dioxygen + L-tryptophan zwitterion ⇌ CO(2) + H2O + indole-3-acetamide in the intracellular. L-tryptophan:oxygen 2-oxidoreductase (decarboxylating) (EC 1.13.12.3), encoded by PputGB1_0411.
- H(+) + 5-hydroxy-L-tryptophan zwitterion ⇌ CO(2) + serotonin in the intracellular. 5-Hydroxy-L-tryptophan decarboxy-lyase (EC 4.1.1.28), encoded by PputGB1_3364 or MetaCyc_GIXB_3420_MONOMER.
- H(+) + L-tryptophan zwitterion ⇌ CO(2) + tryptaminium in the intracellular. L-Tryptophan decarboxy-lyase (EC 4.1.1.28), encoded by PputGB1_3364 or MetaCyc_GIXB_3420_MONOMER.
- H(+) + H2O + dioxygen + tryptaminium ⇌ H(+) + NH4(+) + hydrogen peroxide + indole-3-acetaldehyde in the intracellular. Tryptamine:oxygen oxidoreductase(deaminating) (EC 1.4.3.21, 1.4.3.22, 1.4.3.4), encoded by PputGB1_5032.
- H2O + indole-3-acetaldehyde + NAD(+) ⇌ 2 H(+) + NADH(2-) + indole-3-acetate in the intracellular. Indole-3-acetaldehyde:NAD+ oxidoreductase (EC 1.2.1.3), encoded by PputGB1_0590 or PputGB1_2186 or PputGB1_3123 or PputGB1_5310 or MetaCyc_GIXB_2534_MONOMER.
- H2O + indole-3-acetamide ⇌ NH4(+) + indole-3-acetate in the intracellular. Indole-3-acetamide amidohydrolase (EC 3.5.1.4), encoded by PputGB1_2215 or PputGB1_2751 or PputGB1_2840 or MetaCyc_GIXB_681_MONOMER or MetaCyc_GIXB_2275_MONOMER or MetaCyc_GIXB_2810_MONOMER or MetaCyc_GIXB_2897_MONOMER or MetaCyc_GIXB_969_MONOMER.
- H(+) + indole-3-acetonitrile + 2 H2O ⇌ H(+) + NH4(+) + indole-3-acetate in the intracellular. 3-Indoleacetonitrile aminohydrolase (EC 3.5.5.1), encoded by MetaCyc_GIXB_419_MONOMER or MetaCyc_GIXB_933_MONOMER or MetaCyc_GIXB_977_MONOMER or MetaCyc_GIXB_1590_MONOMER or MetaCyc_GIXB_2648_MONOMER or MetaCyc_GIXB_2860_MONOMER or MetaCyc_GIXB_4328_MONOMER or MetaCyc_GIXB_4533_MONOMER.
- indole-3-acetamide ⇌ indole-3-acetonitrile + H2O in the intracellular. Indole-3-acetamide hydro-lyase (EC 4.2.1.84), no gene assigned.
- CoA + acetoacetyl-CoA(4-) ⇌ 2 acetyl-CoA(4-) in the intracellular. Acetyl-CoA:acetyl-CoA C-acetyltransferase (EC 2.3.1.16, 2.3.1.9), encoded by PputGB1_0627 or PputGB1_1841 or PputGB1_2149 or PputGB1_4629.
- H2O + quinolinate(2-) ⇌ cis,cis-2-amino-3-(3-oxoprop-1-enyl)but-2-enedioate in the intracellular. R04293, no gene assigned.

Genes: PputGB1_1676, PputGB1_0326, PputGB1_2148, PputGB1_2614, PputGB1_1423, PputGB1_1843, PputGB1_2612, PputGB1_3629, MetaCyc_GIXB_1458_MONOMER, MetaCyc_GIXB_1894_MONOMER, MetaCyc_GIXB_2234_MONOMER, MetaCyc_GIXB_2240_MONOMER, MetaCyc_GIXB_2497_MONOMER, MetaCyc_GIXB_2673_MONOMER, MetaCyc_GIXB_2686_MONOMER, MetaCyc_GIXB_3691_MONOMER, MetaCyc_GIXB_4475_MONOMER, PputGB1_0627, PputGB1_1841, PputGB1_2149, PputGB1_4629, PputGB1_0175, PputGB1_0130, PputGB1_0510, PputGB1_2895, PputGB1_2231, PputGB1_5032, PputGB1_3364, MetaCyc_GIXB_3420_MONOMER, PputGB1_3760, PputGB1_0411, PputGB1_0590, PputGB1_2186, PputGB1_3123, PputGB1_5310, MetaCyc_GIXB_2534_MONOMER, PputGB1_2215, PputGB1_2751, PputGB1_2840, MetaCyc_GIXB_681_MONOMER, MetaCyc_GIXB_2275_MONOMER, MetaCyc_GIXB_2810_MONOMER, MetaCyc_GIXB_2897_MONOMER, MetaCyc_GIXB_969_MONOMER, MetaCyc_GIXB_419_MONOMER, MetaCyc_GIXB_933_MONOMER, MetaCyc_GIXB_977_MONOMER, MetaCyc_GIXB_1590_MONOMER, MetaCyc_GIXB_2648_MONOMER, MetaCyc_GIXB_2860_MONOMER, MetaCyc_GIXB_4328_MONOMER, MetaCyc_GIXB_4533_MONOMER

Subsystem: Tryptophan metabolism